Bisphenol degradation in Lactobacillus delbrueckii subsp. bulgaricus (strain ATCC BAA-365)
Subsystem of Path2Models BMID000000141606, a genome-scale metabolic model of Lactobacillus delbrueckii subsp. bulgaricus (strain ATCC BAA-365). It holds 1 reaction and 1 gene.
The model assigns no subsystems; reactions are grouped by the KEGG pathway of their KEGG reaction, so a group may be only a fragment of its pathway. Arrows are two-way because the pipeline did not curate directions.

1. R06891 (MNXR16972_i), EC 1.1.1.-
   H(+) + NADH(2-) + 4'-hydroxyacetophenone ⇌ 4-(1-hydroxyethyl)phenol + NAD(+)  (intracellular)
   Genes: LBUL_0077
   KEGG R06891